Transport [c, p] in Saccharomyces cerevisiae S288C
Subsystem of The Consensus Genome-Scale Metabolic Model of Yeast (hongzhonglu/digital_cell_course), a genome-scale metabolic model of Saccharomyces cerevisiae S288C. It holds 26 reactions.

1. 4-hydroxy-2-oxoglutarate transport (r_1610)
   4-hydroxy-2-oxoglutarate [cytoplasm] ⇌ 4-hydroxy-2-oxoglutarate [peroxisome]
   MetaNetX MNXR95001

2. acetylcarnitine transport (r_1638)
   O-acetylcarnitine [peroxisome] → O-acetylcarnitine [cytoplasm]
   MetaNetX MNXR95412

3. AKG transporter, peroxisome (r_1647)
   2-oxoglutarate [cytoplasm] ⇌ 2-oxoglutarate [peroxisome]
   MetaNetX MNXR95663

4. aspartate-glutamate transporter (r_1659)
   L-aspartate [cytoplasm] + L-glutamate [peroxisome] ⇌ L-aspartate [peroxisome] + L-glutamate [cytoplasm]
   MetaNetX MNXR96083

5. carnitine transport (r_1673)
   (R)-carnitine [cytoplasm] → (R)-carnitine [peroxisome]
   MetaNetX MNXR96906

6. carnitine-acetylcarnitine carrier (r_1674)
   (R)-carnitine [cytoplasm] + O-acetylcarnitine [peroxisome] → (R)-carnitine [peroxisome] + O-acetylcarnitine [cytoplasm]
   MetaNetX MNXR96898

7. CO2 transport (r_1695)
   CO2 [cytoplasm] ⇌ CO2 [peroxisome]
   MetaNetX MNXR96810

8. coenzyme A transport (r_1700)
   CoA [peroxisome] ⇌ CoA [cytoplasm]
   MetaNetX MNXR96815

9. diphosphate transport (r_1747)
   diphosphate [cytoplasm] ⇌ diphosphate [peroxisome]
   MetaNetX MNXR103112

10. fatty acid transport (r_1776)
   octanoate [cytoplasm] ⇌ octanoate [peroxisome]
   MetaNetX MNXR99126

11. glyoxylate transport (r_1817)
   glyoxylate [cytoplasm] ⇌ glyoxylate [peroxisome]
   MetaNetX MNXR100306

12. H+ diffusion (r_1830)
   H+ [cytoplasm] ⇌ H+ [peroxisome]
   MetaNetX MNXR100765

13. L-erythro-4-hydroxyglutamate transport (r_1885)
   erythro-4-hydroxy-L-glutamic acid [cytoplasm] ⇌ erythro-4-hydroxy-L-glutamic acid [peroxisome]
   MetaNetX MNXR97841

14. NMN transport (r_1971)
   NMN [cytoplasm] ⇌ NMN [peroxisome]
   MetaNetX MNXR101972

15. O2 transport (r_1980)
   oxygen [cytoplasm] ⇌ oxygen [peroxisome]
   MetaNetX MNXR102090

16. oxidized thioredoxin transport (r_1991)
   TRX1 disulphide [cytoplasm] ⇌ TRX1 disulphide [peroxisome]
   MetaNetX MNXR104921

17. reduced thioredoxin transport (r_2037)
   TRX1 [cytoplasm] ⇌ TRX1 [peroxisome]

18. tyrosine transport (r_2087)
   L-tyrosine [cytoplasm] ⇌ L-tyrosine [peroxisome]
   MetaNetX MNXR105002

19. water diffusion (r_2098)
   H2O [cytoplasm] ⇌ H2O [peroxisome]
   MetaNetX MNXR98641

20. butyrate (n-C4:0) transport, cytoplasm-peroxisome (r_2229)
   butyrate [cytoplasm] ⇌ butyrate [peroxisome]

21. hexanoate (n-C6:0) transport, cytoplasm-peroxisome (r_2230)
   hexanoate [cytoplasm] ⇌ hexanoate [peroxisome]
   MetaNetX MNXR100750

22. 3-(4-hydroxyphenyl)pyruvate transport (r_4601)
   3-(4-hydroxyphenyl)pyruvate [cytoplasm] + H+ [cytoplasm] ⇌ 3-(4-hydroxyphenyl)pyruvate [peroxisome] + H+ [peroxisome]
   MetaNetX MNXR94845
   Note: added after Gapfilling (PR #185); seed:rxn09802; unknown transporter

23. propionate transport, cytosol (r_4686)
   propionate [peroxisome] ⇌ propionate [cytoplasm]
   Note: added for FA ester pathways (PR #190)

24. citrate/isocitrate antiport (r_1688)
   citrate [cytoplasm] + isocitrate [peroxisome] ⇌ citrate [peroxisome] + isocitrate [cytoplasm]
   MetaNetX MNXR96755

25. citrate/malate antiport (r_1689)
   (S)-malate [cytoplasm] + citrate [peroxisome] ⇌ (S)-malate [peroxisome] + citrate [cytoplasm]
   MetaNetX MNXR96753

26. malate/oxaloacetate shuttle (r_1930)
   (S)-malate [peroxisome] + oxaloacetate [cytoplasm] ⇌ (S)-malate [cytoplasm] + oxaloacetate [peroxisome]
   MetaNetX MNXR101346